Cardiolipin Biosynthesis CL(13:0/i-16:0/24:0/24:0) (SMP0198112)

Organism: Homo sapiens
Category: Metabolite Pathway / Metabolic

Description:
Cardiolipin (CL) is an important component of the inner mitochondrial membrane where it constitutes about 20% of the total lipid composition. It is essential for the optimal function of numerous enzymes that are involved in mitochondrial energy metabolism (Wikipedia). Cardiolipin biosynthesis occurs mainly in the mitochondria, but there also exists an alternative synthesis route for CDP-diacylglycerol that takes place in the endoplasmic reticulum. This second route may supplement this pathway. All membrane-localized enzymes are coloured dark green in the image. First, dihydroxyacetone phosphate (or glycerone phosphate) from glycolysis is used by the cytosolic enzyme glycerol-3-phosphate dehydrogenase [NAD(+)] to synthesize sn-glycerol 3-phosphate. Second, the mitochondrial outer membrane enzyme glycerol-3-phosphate acyltransferase esterifies an acyl-group to the sn-1 position of sn-glycerol 3-phosphate to form 1-acyl-sn-glycerol 3-phosphate (lysophosphatidic acid or LPA). Third, the enzyme 1-acyl-sn-glycerol-3-phosphate acyltransferase converts LPA into phosphatidic acid (PA or 1,2-diacyl-sn-glycerol 3-phosphate) by esterifying an acyl-group to the sn-2 position of the glycerol backbone. PA is then transferred to the inner mitochondrial membrane to continue cardiolipin synthesis. Fourth, magnesium-dependent phosphatidate cytidylyltransferase catalyzes the conversion of PA into CDP-diacylglycerol. Fifth, CDP-diacylglycerol--glycerol-3-phosphate 3-phosphatidyltransferase synthesizes phosphatidylglycerophosphate (PGP). Sixth, phosphatidylglycerophosphatase and protein-tyrosine phosphatase dephosphorylates PGP to form phosphatidylglycerol (PG). Last, cardiolipin synthase catalyzes the synthesis of cardiolipin by transferring a phosphatidyl group from a second CDP-diacylglycerol to PG. It requires a divalent metal cation cofactor.

Proteins:
Glycerol-3-phosphate dehydrogenase [NAD(+)], cytoplasmic (GPD1, P21695); 1-Acyl-sn-glycerol-3-phosphate acyltransferase epsilon (AGPAT5, Q9NUQ2); Phosphatidate cytidylyltransferase 2 (CDS2, O95674); CDP-diacylglycerol--glycerol-3-phosphate 3-phosphatidyltransferase, mitochondrial (PGS1, Q32NB8); Phosphatidylglycerophosphatase and protein-tyrosine phosphatase 1 (PTPMT1, Q8WUK0); Cardiolipin synthase (CRLS1, Q9UJA2); Glycerol-3-phosphate acyltransferase

Genes in the diagram:
GPAM

Metabolites:
CDP-DG(24:0/24:0); Coenzyme A; Cytidine monophosphate; Cytidine triphosphate; Dihydroxyacetone phosphate; Glycerol 3-phosphate; Hydrogen Ion; Isohexadecanoyl-CoA; NAD; NADH; PG(16:0/16:0); Phosphate; Pyrophosphate; Tridecanoyl-CoA; Water

Reactions among these elements:
1. Dihydroxyacetone phosphate + NADH => Glycerol 3-phosphate + NAD; catalyst: Glycerol-3-phosphate dehydrogenase [NAD(+)], cytoplasmic (GPD1)

References:
PMID 16678169, PMID 21173190, PMID 22409430, PMID 18238778, PMID 16460752, PMID 24549054, PMID 7772607, PMID 14702039, PMID 17974005